SRR9222419.asm1 (Gibbons-Lab/2021_microbiome_course_data): Alternate Carbon, Levulinate Metabolism
Organism: an organism or community that the file does not name
7 reactions and 2 genes.
The model file names no subsystems; reactions are grouped by the subsystem or pathway that their identifiers have in BiGG, VMH, KEGG or MetaCyc, so a group may be only a fragment of its pathway.

1. Levulinate CoA ligase (LEVUACOAL)
   4 Oxopentanoate + ATP + CoA => 4 Oxopentanoyl CoA + AMP + Diphosphate  (cytosol)
   Genes: k141_409_14

2. 4 Oxopentanoyl CoA 4 dehydrogenase (NAD) (4OXPTCOADHx)
   4 Oxopentanoyl CoA + H+ + NADH => 4 Hydroxypentanoyl CoA + NAD+  (cytosol)
   Genes: k141_163_19

3. 4 Hydroxypentanoyl CoA kinase (4HPTNCOAK)
   4 Hydroxypentanoyl CoA + ATP => 4 Phosphooxypentanoyl CoA + ADP + H+  (cytosol)

4. 4 (Phosphooxy pentanoyl CoA mutase (4POPCOAM)
   4 Phosphooxypentanoyl CoA => 3 Pentenoyl CoA + Phosphate  (cytosol)

5. 4 (Phosphooxy pentanoyl CoA mutase (4POPCOAM2)
   3 Pentenoyl CoA <=> 2 Pentenoyl CoA  (cytosol)

6. 4 (Phosphooxy pentanoyl CoA mutase (4POPCOAM3)
   2 Pentenoyl CoA + H2O => 3-Hydroxypentoyl-CoA  (cytosol)

7. 4 Oxopentanoyl CoA 4 dehydrogenase (NADP) (4OXPTCOADHy)
   4 Oxopentanoyl CoA + H+ + NADPH => 4 Hydroxypentanoyl CoA + NADP+  (cytosol)
   Genes: k141_163_19

Genes: k141_163_19, k141_409_14